Amino sugar and nucleotide sugar metabolism in Streptococcus agalactiae serotype Ia (strain GD201008-001)
Subsystem of Path2Models BMID000000142526, a genome-scale metabolic model of Streptococcus agalactiae serotype Ia (strain GD201008-001). It holds 34 reactions and 33 genes.
The model assigns no subsystems; reactions are grouped by the KEGG pathway of their KEGG reaction, so a group may be only a fragment of its pathway. Arrows are two-way because the pipeline did not curate directions.

- UDP-D-glucose(2-) ⇌ UDP-alpha-D-galactose in the intracellular. UDP-glucose 4-epimerase (EC 5.1.3.2), encoded by A964_0466 or A964_1782. KEGG R00291.
- alpha-D-galactose 1-phosphate(2-) + UDP-D-glucose(2-) ⇌ alpha-D-glucose 1-phosphate(2-) + UDP-alpha-D-galactose in the intracellular. UDP-glucose:alpha-D-galactose-1-phosphate uridylyltransferase (EC 2.7.7.12), encoded by A964_0465. KEGG R00955.
- alpha-D-glucose 6-phosphate(2-) ⇌ alpha-D-glucose 1-phosphate(2-) in the intracellular. alpha-D-Glucose 1-phosphate 1,6-phosphomutase (EC 5.4.2.10, 5.4.2.2, 5.4.2.5, 5.4.2.6, 5.4.2.8), encoded by A964_1041. KEGG R00959.
- H(+) + diphosphate(3-) + UDP-D-glucose(2-) ⇌ H(+) + UTP (3-) + alpha-D-glucose 1-phosphate(2-) in the intracellular. UTP:alpha-D-glucose-1-phosphate uridylyltransferase (EC 2.7.7.9), encoded by A964_0412. KEGG R00289.
- H(+) + ATP + alpha-D-glucose 1-phosphate(2-) ⇌ diphosphate(3-) + ADP-D-glucose in the intracellular. ATP:alpha-D-glucose-1-phosphate adenylyltransferase (EC 2.7.7.27), encoded by A964_0857 or A964_0858. KEGG R00948.
- H(+) + diphosphate(3-) + UDP-N-acetyl-alpha-D-glucosamine(2-) ⇌ H(+) + UTP (3-) + N-acetyl-alpha-D-glucosamine 1-phosphate(2-) in the intracellular. UTP:N-acetyl-alpha-D-glucosamine-1-phosphate uridylyltransferase (EC 2.7.7.23), encoded by A964_1445. KEGG R00416.
- H(+) + CoA + N-acetyl-alpha-D-glucosamine 1-phosphate(2-) ⇌ acetyl-CoA(4-) + alpha-D-glucosamine 1-phosphate(1-) in the intracellular. Acetyl-CoA:D-glucosamine-1-phosphate N-acetyltransferase (EC 2.3.1.157), encoded by A964_1445. KEGG R05332.
- H(+) + CoA + N-acetyl-D-glucosamine 6-phosphate ⇌ acetyl-CoA(4-) + 2-ammonio-2-deoxy-D-glucopyranose 6-phosphate(1-) in the intracellular. acetyl-CoA:D-glucosamine-6-phosphate N-acetyltransferase (EC 2.3.1.4), encoded by A964_0274. KEGG R02058.
- L-glutamine zwitterion + beta-D-fructofuranose 6-phosphate(2-) ⇌ 2-ammonio-2-deoxy-D-glucopyranose 6-phosphate(1-) + L-glutamate in the intracellular. L-glutamine:D-fructose-6-phosphate isomerase (deaminating) (EC 2.6.1.16), encoded by A964_0923 or A964_0803. KEGG R00768.
- H2O + 2-ammonio-2-deoxy-D-glucopyranose 6-phosphate(1-) ⇌ NH4(+) + beta-D-fructofuranose 6-phosphate(2-) in the intracellular. D-glucosamine-6-phosphate aminohydrolase (ketol isomerizing) (EC 3.5.99.6), encoded by A964_0803 or A964_0923. KEGG R00765.
- beta-D-fructofuranose 6-phosphate(2-) ⇌ alpha-D-glucose 6-phosphate(2-) in the intracellular. alpha-D-Glucose 6-phosphate ketol-isomerase (EC 5.3.1.9), encoded by A964_0408. KEGG R02740.
- 2 H(+) + alpha-D-glucose 6-phosphate(2-) + Protein histidine ⇌ D-glucopyranose + Protein N(pi)-phospho-L-histidine in the intracellular. Protein-N(pai)-phosphohistidine:sugar N(pai)-phosphotransferase (EC 2.7.1.69), encoded by A964_1824. KEGG R02738.
- 2 H(+) + D-mannopyranose 6-phosphate(2-) + Protein histidine ⇌ D-mannopyranose + Protein N(pi)-phospho-L-histidine in the intracellular. Protein-N(pai)-phosphohistidine:sugar N(pai)-phosphotransferase (EC 2.7.1.69), encoded by A964_0365 or A964_0366 or A964_0367 or A964_1807 or A964_1808 or A964_1809 or A964_1810. KEGG R02630.
- 2 H(+) + N-acetyl-beta-muramate 6-phosphate + Protein histidine ⇌ N-acetylmuramate + Protein N(pi)-phospho-L-histidine in the intracellular. Protein-N(pai)-phosphohistidine:sugar N(pai)-phosphotransferase (EC 2.7.1.69), encoded by A964_1824. KEGG R08559.
- H(+) + D-mannopyranose 6-phosphate(2-) + ADP ⇌ D-mannopyranose + ATP in the intracellular. ATP:D-mannose 6-phosphotransferase (EC 2.7.1.1, 2.7.1.7), encoded by A964_0365 or A964_0366 or A964_0367 or A964_1807 or A964_1808 or A964_1809 or A964_1810. KEGG R01326.
- H(+) + alpha-D-glucose 6-phosphate(2-) + ADP ⇌ ATP + alpha-D-glucose in the intracellular. ATP:alpha-D-glucose 6-phosphotransferase (EC 2.7.1.1, 2.7.1.2), encoded by A964_0501. KEGG R01786.
- an oligophosphate + alpha-D-glucose ⇌ an oligophosphate + alpha-D-glucose 6-phosphate(2-) in the intracellular. Polyphosphate:D-glucose 6-phosphotransferase (EC 2.7.1.63), encoded by A964_0501. KEGG R02189.
- H(+) + ADP + beta-D-fructofuranose 6-phosphate(2-) ⇌ beta-D-fructofuranose + ATP in the intracellular. ATP:D-fructose 6-phosphotransferase (EC 2.7.1.1, 2.7.1.4), encoded by A964_1593. KEGG R00760, R00867.
- beta-D-fructofuranose 6-phosphate(2-) ⇌ D-mannopyranose 6-phosphate(2-) in the intracellular. D-mannose-6-phosphate aldose-ketose-isomerase (EC 5.3.1.8), encoded by A964_1592. KEGG R00772, R01819.
- H2O + N-acetyl-D-glucosamine 6-phosphate ⇌ acetate + 2-ammonio-2-deoxy-D-glucopyranose 6-phosphate(1-) in the intracellular. N-Acetyl-D-glucosamine-6-phosphate amidohydrolase (EC 3.5.1.25), encoded by A964_0274. KEGG R02059.
- alpha-D-glucosamine 1-phosphate(1-) ⇌ 2-ammonio-2-deoxy-D-glucopyranose 6-phosphate(1-) in the intracellular. D-Glucosamine 1-phosphate 1,6-phosphomutase (EC 5.4.2.10, 5.4.2.2), encoded by A964_0892. KEGG R02060.
- H(+) + diphosphate(3-) + UDP-alpha-D-galactose ⇌ H(+) + UTP (3-) + alpha-D-galactose 1-phosphate(2-) in the intracellular. UTP:alpha-D-galactose-1-phosphate uridylyltransferase (EC 2.7.7.10), encoded by A964_0465. KEGG R00502.
- H(+) + diphosphate(3-) + CMP-N-acetyl-beta-neuraminate ⇌ N-acetylneuraminate + CTP(3-) in the intracellular. CTP:N-acetylneuraminate cytidylyltransferase (EC 2.7.7.43), encoded by A964_1131. KEGG R01117.
- H2O + N-acetyl-alpha-D-mannosamine + phosphoenolpyruvate ⇌ N-acetylneuraminate + phosphate in the intracellular. phosphoenolpyruvate:N-acetyl-D-mannosamine C-(1-carboxyvinyl)transferase (phosphate-hydrolysing, 2-carboxy-2-oxoethyl-forming) (EC 2.5.1.56, 4.1.3.19), encoded by A964_1134. KEGG R01804.
- pyruvate + N-acetyl-alpha-D-mannosamine ⇌ N-acetylneuraminate in the intracellular. D-Mannitol:NAD+ 2-oxidoreductase (EC 4.1.3.3), encoded by A964_0038. KEGG R01811.
- H(+) + diphosphate(3-) + CMP-N-glycoloyl-beta-neuraminate(2-) ⇌ N-glycoloylneuraminate + CTP(3-) in the intracellular. CTP:N-glycoloylneuraminate cytidylyltransferase (EC 2.7.7.43), encoded by A964_1131. KEGG R04215.
- H2O + UDP-N-acetyl-alpha-D-glucosamine(2-) ⇌ H(+) + UDP + N-acetyl-alpha-D-mannosamine in the intracellular. UDP-N-acetyl-D-glucosamine 2-epimerase (EC 3.2.1.-, 3.2.1.183, 5.1.3.14), encoded by A964_1133. KEGG R00414.
- UDP-N-acetyl-alpha-D-glucosamine(2-) ⇌ UDP-N-acetyl-alpha-D-mannosamine in the intracellular. UDP-N-acetyl-D-glucosamine 2-epimerase (EC 5.1.3.14), encoded by A964_1133. KEGG R00420.
- UDP-N-acetyl-alpha-D-glucosamine(2-) + phosphoenolpyruvate ⇌ UDP-N-acetyl-3-O-(1-carboxylatovinyl)-alpha-D-glucosamine + phosphate in the intracellular. Phosphoenolpyruvate:UDP-N-acetyl-D-glucosamine 1-carboxyvinyl-transferase (EC 2.5.1.7), encoded by A964_0846 or A964_0869. KEGG R00660.
- H(+) + NADH(2-) + UDP-N-acetyl-3-O-(1-carboxylatovinyl)-alpha-D-glucosamine ⇌ UDP-N-acetyl-alpha-D-muramate + NAD(+) in the intracellular. UDP-N-acetylmuramate:NADP+ oxidoreductase (EC 1.1.1.158), encoded by A964_1083. KEGG R03191.
- H(+) + UDP-N-acetyl-3-O-(1-carboxylatovinyl)-alpha-D-glucosamine + NADPH ⇌ NADP(+) + UDP-N-acetyl-alpha-D-muramate in the intracellular. UDP-N-acetylmuramate:NADP+ oxidoreductase (EC 1.1.1.158), encoded by A964_1083. KEGG R03192.
- N-acetyl-D-glucosamine 6-phosphate ⇌ N-acetyl-D-mannosamine-6-phosphate in the intracellular. N-Acetyl-D-glucosamine 6-phosphate 2-epimerase (EC 5.1.3.9), encoded by A964_0032. KEGG R02087.
- N-acetyl-D-mannosamine-6-phosphate + H2O + phosphoenolpyruvate ⇌ N-acetylneuraminate-9-phosphate + phosphate in the intracellular. phosphoenolpyruvate:N-acetyl-D-mannosamine-6-phosphate C-(1-carboxyvinyl)transferase (phosphate-hydrolysing, 2-carboxy-2-oxoethyl-forming) (EC 2.5.1.56, 2.5.1.57), encoded by A964_1134. KEGG R04435.
- N,N'-diacetylchitobiose + H2O ⇌ 2 N-acetyl-D-glucosamine in the intracellular. chitobiose N-acetylglucosaminohydrolase (EC 3.2.1.52), encoded by A964_0704. KEGG R00022, R06141.

Genes: A964_1824, A964_0408, A964_1041, A964_0501, A964_0412, A964_0365, A964_0366, A964_0367, A964_1807, A964_1808, A964_1809, A964_1810, A964_1593, A964_1592, A964_0466, A964_1782, A964_0465, A964_0923, A964_0803, A964_0857, A964_0858, A964_1445, A964_1133, A964_1131, A964_0274, A964_0892, A964_0846, A964_0869, A964_1083, A964_1134, A964_0032, A964_0704, A964_0038